1807752.0 (lanl/friendlyNets): Streptomycin biosynthesis
Organism: Bacteroidales bacterium H4
5 reactions and 10 genes.
The model file names no subsystems; reactions are grouped by the subsystem or pathway that their identifiers have in BiGG, VMH, KEGG or MetaCyc, so a group may be only a fragment of its pathway.

1. myo-Inositol:NAD+ 2-oxidoreductase, EC 1.1.1.18
   L-Inositol + NAD <-> 2-Inosose + NADH + H+  (cytosol)
   Genes: MDA3822206.1 or MDA3824064.1 or MDA3823928.1 or MDA3822290.1 or MDA3822951.1 or MDA3823796.1

2. dTTP:alpha-D-glucose-1-phosphate thymidylyltransferase, EC 2.7.7.24
   Glucose-1-phosphate + TTP -> PPi + dTDPglucose  (cytosol)
   Genes: MDA3821762.1

3. dTDPglucose 4,6-hydro-lyase, EC 4.2.1.46
   dTDPglucose -> H2O + dTDP-4-oxo-6-deoxy-D-glucose  (cytosol)
   Genes: MDA3821669.1 or MDA3821082.1

4. dTDP-4-dehydro-6-deoxy-D-glucose 3,5-epimerase, EC 5.1.3.13
   dTDP-4-oxo-6-deoxy-D-glucose <-> dTDP-4-oxo-L-rhamnose  (cytosol)
   Genes: MDA3821761.1

5. dTDP-6-deoxy-L-mannose:NADP+ 4-oxidoreductase, EC 1.1.1.133
   NADPH + H+ + dTDP-4-oxo-L-rhamnose -> NADP + dTDP-rhamnose  (cytosol)

Genes: MDA3821761.1, MDA3821669.1, MDA3821082.1, MDA3822206.1, MDA3824064.1, MDA3823928.1, MDA3822290.1, MDA3822951.1, MDA3823796.1, MDA3821762.1